Valine, leucine and isoleucine biosynthesis in Streptococcus ictaluri 707-05
Subsystem of 764299.3 (emmamglass/ProbioticsAndWomensHealth), a genome-scale metabolic model of Streptococcus ictaluri 707-05. It holds 3 reactions and 2 genes.
The model file names no subsystems; reactions are grouped by the subsystem or pathway that their identifiers have in BiGG, VMH, KEGG or MetaCyc, so a group may be only a fragment of its pathway.
The model names genes by KEGG entries, such as seq:SZO_15930. These are probably homologs, not this organism's own genes.

reaction | equation | compartment | EC | gene rule | PMID
Valine--Pyruvate Aminotransferase | Pyruvate + L-Valine <=> L-Alanine + 3-Methyl-2-oxobutanoate | cytosol | 2.6.1.66 | seq:SZO_15930 | -
2-Isopropylmalate Synthase | H2O + Acetyl-CoA + 3-Methyl-2-oxobutanoate => 2-Isopropylmalate + CoA + H+ | cytosol | 2.3.3.13, 4.1.3.12 | acel:acsn021_37080 | -
Pyruvate:2-Oxobutanoate Acetaldehydetransferase (Decarboxylating) | Pyruvate + H+ + 2-Oxobutyrate <=> 2-Aceto-2-hydroxybutanoate + CO2 | cytosol | 2.2.1.6 | - | -

Genes: seq:SZO_15930, acel:acsn021_37080